Pathway: Pyruvate metabolism - Francisella philomiragia O#319-036
KEGG pathway fpm00620
Organism: Francisella philomiragia O#319-036 (Prokaryotes > Bacteria > other Gammaproteobacteria > Francisella)
Genes are placed on KEGG's reference pathway by orthology. The organism may not use every step.
Class: Metabolism > Carbohydrate metabolism

Pyruvate oxidation, pyruvate => acetyl-CoA (module M00307, complete in this genome):
Step 1: Pyruvate + Thiamin diphosphate => 2-(alpha-Hydroxyethyl)thiamine diphosphate. Pyruvate + Thiamin diphosphate <=> 2-(alpha-Hydroxyethyl)thiamine diphosphate + CO2 (R00014, EC 1.2.4.1). Catalysed by pyruvate dehydrogenase E1 component: aceE (LA56_1005).
Step 2: 2-(alpha-Hydroxyethyl)thiamine diphosphate + Enzyme N6-(lipoyl)lysine <=> [Dihydrolipoyllysine-residue acetyltransferase] S-acetyldihydrolipoyllysine + Thiamin diphosphate (R03270, EC 1.2.4.1). Catalysed by pyruvate dehydrogenase E1 component: aceE.
Step 3: [Dihydrolipoyllysine-residue acetyltransferase] S-acetyldihydrolipoyllysine <=> Acetyl-CoA + Enzyme N6-(dihydrolipoyl)lysine. Acetyl-CoA + Enzyme N6-(dihydrolipoyl)lysine <=> CoA + [Dihydrolipoyllysine-residue acetyltransferase] S-acetyldihydrolipoyllysine (R02569, EC 2.3.1.12). Catalysed by pyruvate dehydrogenase E2 component (dihydrolipoyllysine-residue acetyltransferase): aceF (LA56_1004).
- Alternative to steps 1-3: Pyruvate => Acetyl-CoA. Pyruvate + CoA + NAD+ <=> Acetyl-CoA + CO2 + NADH + H+ (R00209, EC 1.2.1.104). Catalysed by pyruvate dehydrogenase E1 component: aceE; dihydrolipoyl dehydrogenase: lpdA (LA56_1003); pyruvate dehydrogenase E2 component (dihydrolipoyllysine-residue acetyltransferase): aceF.
Step 4: Enzyme N6-(dihydrolipoyl)lysine <=> Enzyme N6-(lipoyl)lysine. Enzyme N6-(dihydrolipoyl)lysine + NAD+ <=> Enzyme N6-(lipoyl)lysine + NADH + H+ (R07618, EC 1.8.1.4). Catalysed by dihydrolipoyl dehydrogenase: lpdA.

Phosphate acetyltransferase-acetate kinase pathway, acetyl-CoA => acetate (module M00579, complete in this genome):
Step 1: Acetyl-CoA <=> Acetyl phosphate. Acetyl-CoA + Orthophosphate <=> CoA + Acetyl phosphate (R00230, EC 2.3.1.8). Catalysed by phosphate acetyltransferase: pta (LA56_1469).
Step 2: Acetyl phosphate <=> Acetate. ATP + Acetate <=> ADP + Acetyl phosphate (R00315, EC 2.7.2.1). Catalysed by acetate kinase: ackA (LA56_1468).

CAM (Crassulacean acid metabolism), dark (module M00168, complete in this genome):
Step 1: Phosphoenolpyruvate + CO2 => Oxaloacetate. Orthophosphate + Oxaloacetate <=> H2O + Phosphoenolpyruvate + CO2 (R00345, EC 4.1.1.31). Catalysed by phosphoenolpyruvate carboxylase: LA56_1559.
Step 2: Oxaloacetate <=> (S)-Malate. (S)-Malate + NAD+ <=> Oxaloacetate + NADH + H+ (R00342, EC 1.1.1.37). Catalysed by malate dehydrogenase: mdh (LA56_545).

Further reactions:
- Pyruvate <=> Phosphoenolpyruvate. ATP + Pyruvate + Orthophosphate <=> AMP + Phosphoenolpyruvate + Diphosphate (R00206, EC 2.7.9.1). Catalysed by pyruvate, orthophosphate dikinase: ppdK (LA56_1406).
- Phosphoenolpyruvate => Pyruvate. ATP + Pyruvate <=> ADP + Phosphoenolpyruvate (R00200, EC 2.7.1.40). Catalysed by pyruvate kinase: pyk (LA56_810).
- Acetate <=> Acetyl adenylate. ATP + Acetate <=> Diphosphate + Acetyl adenylate (R00316, EC 6.2.1.1). Catalysed by acetyl-CoA synthetase: acs (LA56_314).
- Acetyl adenylate <=> Acetyl-CoA. Acetyl adenylate + CoA <=> AMP + Acetyl-CoA (R00236, EC 6.2.1.1). Catalysed by acetyl-CoA synthetase: acs.
- (S)-Malate <=> Pyruvate. (S)-Malate + NAD+ <=> Pyruvate + CO2 + NADH + H+ (R00214, EC 1.1.1.38). Catalysed by malate dehydrogenase (oxaloacetate-decarboxylating): LA56_1783.
- Acetyl-CoA => Malonyl-CoA. ATP + Acetyl-CoA + HCO3- <=> ADP + Orthophosphate + Malonyl-CoA (R00742, EC 6.4.1.2). Catalysed by acetyl-CoA carboxylase, biotin carboxylase subunit: accC (LA56_41); acetyl-CoA carboxylase carboxyl transferase subunit alpha: accA (LA56_1050); acetyl-CoA carboxylase carboxyl transferase subunit beta: accD (LA56_1627); acetyl-CoA carboxylase biotin carboxyl carrier protein: accB (LA56_40).
- Acetyl-CoA => alpha-Isopropylmalate. alpha-Isopropylmalate + CoA <=> Acetyl-CoA + 3-Methyl-2-oxobutanoic acid + H2O (R01213, EC 2.3.3.13). Catalysed by 2-isopropylmalate synthase: LA56_1404.
- (R)-Lactate => Pyruvate. (R)-Lactate + Acceptor <=> Pyruvate + Reduced acceptor (R00297, EC 1.1.99.6). Catalysed by D-lactate dehydrogenase: LA56_565, LA56_285.
- Oxaloacetate <=> Phosphoenolpyruvate. ATP + Oxaloacetate <=> ADP + Phosphoenolpyruvate + CO2 (R00341, EC 4.1.1.49). Catalysed by phosphoenolpyruvate carboxykinase (ATP): LA56_17.
- Phosphoenolpyruvate => Pyruvate. Nucleoside triphosphate + Pyruvate <=> NDP + Phosphoenolpyruvate (R02320, EC 2.7.1.40). Catalysed by pyruvate kinase: pyk.
- (S)-Malate <=> Fumarate. (S)-Malate <=> Fumarate + H2O (R01082, EC 4.2.1.2). Catalysed by fumarate hydratase, class I: LA56_1688; fumarate hydratase, class II: fumC (LA56_1568).
- (S)-Lactate => Pyruvate. (S)-Lactate + 2 Ferricytochrome c <=> Pyruvate + 2 Ferrocytochrome c + 2 H+ (R00196, EC 1.1.2.3). Catalysed by L-lactate dehydrogenase (cytochrome): LA56_1565.
- Ethanol <=> Acetaldehyde. Ethanol + NAD+ <=> Acetaldehyde + NADH + H+ (R00754, EC 1.1.1.1). Catalysed by S-(hydroxymethyl)glutathione dehydrogenase / alcohol dehydrogenase: LA56_1750.
- (R)-S-Lactoylglutathione => (R)-Lactate. (R)-S-Lactoylglutathione + H2O <=> Glutathione + (R)-Lactate (R01736, EC 3.1.2.6). Catalysed by hydroxyacylglutathione hydrolase: LA56_862.
- (R)-S-Lactoylglutathione <=> Methylglyoxal. (R)-S-Lactoylglutathione <=> Glutathione + Methylglyoxal (R02530, EC 4.4.1.5). Catalysed by lactoylglutathione lyase: gloA (LA56_702), LA56_1690.

Modules complete in this genome:
- Phosphate acetyltransferase-acetate kinase pathway, acetyl-CoA => acetate (M00579)
- CAM (Crassulacean acid metabolism), dark (M00168)
- Pyruvate oxidation, pyruvate => acetyl-CoA (M00307)
